Pathway: Microbial metabolism in diverse environments - Salmonella enterica subsp. enterica serovar Typhimurium DT104 (part 1 of 2)
KEGG pathway send01120
Organism: Salmonella enterica subsp. enterica serovar Typhimurium DT104 (Prokaryotes > Bacteria > Enterobacteria > Salmonella)
Genes are placed on KEGG's reference pathway by orthology. The organism may not use every step.
Class: Pathway map

## Pentose phosphate pathway (Pentose phosphate cycle) (module M00004, complete in this genome)
1. beta-D-Glucose 6-phosphate <=> D-Glucono-1,5-lactone 6-phosphate. beta-D-Glucose 6-phosphate + NADP+ <=> D-Glucono-1,5-lactone 6-phosphate + NADPH + H+ (R02736, EC 1.1.1.363, 1.1.1.49). Catalysed by glucose-6-phosphate 1-dehydrogenase: zwf (DT104_19011). Alternatively: beta-D-Glucose 6-phosphate + NAD+ <=> D-Glucono-1,5-lactone 6-phosphate + NADH + H+ (R10907, EC 1.1.1.363). Catalysed by glucose-6-phosphate 1-dehydrogenase: zwf.
2. D-Glucono-1,5-lactone 6-phosphate <=> 6-Phospho-D-gluconate. D-Glucono-1,5-lactone 6-phosphate + H2O <=> 6-Phospho-D-gluconate (R02035, EC 3.1.1.31). Catalysed by 6-phosphogluconolactonase: ybhE (DT104_08011).
3. 6-Phospho-D-gluconate <=> D-Ribulose 5-phosphate. 6-Phospho-D-gluconate + NADP+ <=> D-Ribulose 5-phosphate + CO2 + NADPH + H+ (R01528, EC 1.1.1.44). Catalysed by 6-phosphogluconate dehydrogenase: gnd (DT104_21401). Alternatively: 6-Phospho-D-gluconate + NAD+ <=> D-Ribulose 5-phosphate + CO2 + NADH + H+ (R10221, EC 1.1.1.343). Catalysed by 6-phosphogluconate dehydrogenase: gnd.
4. D-Ribulose 5-phosphate <=> D-Xylulose 5-phosphate (R01529, EC 5.1.3.1). Catalysed by ribulose-phosphate 3-epimerase: rpe (DT104_34671), DT104_40891.
5. From the product of step 3: D-Ribulose 5-phosphate <=> D-Ribose 5-phosphate. D-Ribose 5-phosphate <=> D-Ribulose 5-phosphate (R01056, EC 5.3.1.6). Catalysed by ribose 5-phosphate isomerase A: rpiA (DT104_30591).
6. D-Ribose 5-phosphate + D-Xylulose 5-phosphate <=> Sedoheptulose 7-phosphate + D-Glyceraldehyde 3-phosphate. Sedoheptulose 7-phosphate + D-Glyceraldehyde 3-phosphate <=> D-Ribose 5-phosphate + D-Xylulose 5-phosphate (R01641, EC 2.2.1.1). Catalysed by transketolase: DT104_23961, DT104_23971, tktB (DT104_25271), tktA (DT104_30731).
7. Sedoheptulose 7-phosphate + D-Glyceraldehyde 3-phosphate <=> D-Erythrose 4-phosphate + D-Fructose 6-phosphate (R08575, EC 2.2.1.2). Catalysed by transaldolase: talB (DT104_00061), talA (DT104_25261).
8. D-Erythrose 4-phosphate + D-Xylulose 5-phosphate <=> D-Fructose 6-phosphate + D-Glyceraldehyde 3-phosphate. D-Fructose 6-phosphate + D-Glyceraldehyde 3-phosphate <=> D-Erythrose 4-phosphate + D-Xylulose 5-phosphate (R01067, EC 2.2.1.1). Catalysed by transketolase: DT104_23961, DT104_23971, tktB, tktA.
9. D-Fructose 6-phosphate <=> alpha-D-Glucose 6-phosphate. alpha-D-Glucose 6-phosphate <=> D-Fructose 6-phosphate (R13199, EC 5.3.1.9). Catalysed by glucose-6-phosphate isomerase: pgi (DT104_42151); glucose-6-phosphate isomerase, archaeal: DT104_27591.
10. alpha-D-Glucose 6-phosphate <=> beta-D-Glucose 6-phosphate (R02739, EC 5.1.3.15, 5.3.1.9). Catalysed by glucose-6-phosphate 1-epimerase: yeaD (DT104_12641); glucose-6-phosphate isomerase: pgi; glucose-6-phosphate isomerase, archaeal: DT104_27591.

## Lysine degradation, bacteria, L-lysine => succinate (module M00956, complete in this genome)
1. L-Lysine <=> Cadaverine. L-Lysine <=> Cadaverine + CO2 (R00462, EC 4.1.1.18). Catalysed by lysine decarboxylase: ldcC (DT104_02391), cadA (DT104_26111).
2. Cadaverine <=> 5-Aminopentanal. Cadaverine + 2-Oxoglutarate <=> 5-Aminopentanal + L-Glutamate (R12214, EC 2.6.1.82). Catalysed by putrescine aminotransferase: DT104_32141.
3. 5-Aminopentanal <=> 5-Aminopentanoate. 5-Aminopentanal + NAD+ + H2O <=> 5-Aminopentanoate + NADH + H+ (R12215, EC 1.2.1.19). Catalysed by aminobutyraldehyde dehydrogenase: DT104_15681.
4. 5-Aminopentanoate <=> 5-Oxopentanoate. 5-Aminopentanoate + 2-Oxoglutarate <=> 5-Oxopentanoate + L-Glutamate (R02274, EC 2.6.1.48). Catalysed by 4-aminobutyrate aminotransferase / (S)-3-amino-2-methylpropionate transaminase / 5-aminovalerate transaminase: gabT (DT104_27941).
5. 5-Oxopentanoate <=> Glutarate. 5-Oxopentanoate + NAD+ + H2O <=> Glutarate + NADH + H+ (R02401, EC 1.2.1.20). Catalysed by succinate-semialdehyde dehydrogenase / glutarate-semialdehyde dehydrogenase: gabD (DT104_27931), DT104_45101.
6. Glutarate + 2-Oxoglutarate <=> (S)-2-Hydroxyglutarate + Succinate. Glutarate + 2-Oxoglutarate + Oxygen <=> (S)-2-Hydroxyglutarate + Succinate + CO2 (R12216, EC 1.14.11.64). Catalysed by glutarate dioxygenase: csiD (DT104_27911).
7. (S)-2-Hydroxyglutarate <=> 2-Oxoglutarate. (S)-2-Hydroxyglutarate + Quinone <=> 2-Oxoglutarate + Hydroquinone (R12217, EC 1.1.5.13). Catalysed by (S)-2-hydroxyglutarate dehydrogenase: ygaF (DT104_27921).

## Homoprotocatechuate degradation, homoprotocatechuate => 2-oxohept-3-enedioate (module M00533, complete in this genome)
1. 3,4-Dihydroxyphenylacetate <=> 2-Hydroxy-5-carboxymethylmuconate semialdehyde. 3,4-Dihydroxyphenylacetate + Oxygen <=> 2-Hydroxy-5-carboxymethylmuconate semialdehyde (R03303, EC 1.13.11.15). Catalysed by 3,4-dihydroxyphenylacetate 2,3-dioxygenase: hpcB (DT104_10851).
2. 2-Hydroxy-5-carboxymethylmuconate semialdehyde <=> 5-Carboxymethyl-2-hydroxymuconate. 2-Hydroxy-5-carboxymethylmuconate semialdehyde + NAD+ + H2O <=> 5-Carboxymethyl-2-hydroxymuconate + NADH + H+ (R04418, EC 1.2.1.60). Catalysed by 5-carboxymethyl-2-hydroxymuconic-semialdehyde dehydrogenase: hpcC (DT104_10841).
3. 5-Carboxymethyl-2-hydroxymuconate <=> 5-Carboxy-2-oxohept-3-enedioate (R04379, EC 5.3.3.10). Catalysed by 5-carboxymethyl-2-hydroxymuconate isomerase: hpcD (DT104_10861).
4. 5-Carboxy-2-oxohept-3-enedioate <=> 2-Hydroxyhepta-2,4-dienedioate. 5-Carboxy-2-oxohept-3-enedioate <=> 2-Hydroxyhepta-2,4-dienedioate + CO2 (R04380, EC 4.1.1.68). Catalysed by 5-oxopent-3-ene-1,2,5-tricarboxylate decarboxylase / 2-hydroxyhepta-2,4-diene-1,7-dioate isomerase: hpaG (DT104_10831).
5. 2-Hydroxyhepta-2,4-dienedioate <=> 2-Oxohept-3-enedioate. 2-Oxohept-3-enedioate <=> 2-Hydroxyhepta-2,4-dienedioate (R04134, EC 5.3.3.-). Catalysed by 5-oxopent-3-ene-1,2,5-tricarboxylate decarboxylase / 2-hydroxyhepta-2,4-diene-1,7-dioate isomerase: hpaG.

## Ascorbate degradation, ascorbate => D-xylulose-5P (module M00550, complete in this genome)
1. Ascorbate <=> L-Ascorbate 6-phosphate. Protein N(pi)-phospho-L-histidine + Ascorbate <=> Protein histidine + L-Ascorbate 6-phosphate (R07671, EC 2.7.1.194). Catalysed by ascorbate PTS system EIIA or EIIAB component: DT104_24001, sgaA (DT104_43731); ascorbate PTS system EIIB component: DT104_08981, DT104_23991, sgaB (DT104_43721); ascorbate PTS system EIIC component: DT104_08971, DT104_23981, sgaT (DT104_43711).
2. L-Ascorbate 6-phosphate <=> 3-Dehydro-L-gulonate 6-phosphate. L-Ascorbate 6-phosphate + H2O <=> 3-Dehydro-L-gulonate 6-phosphate (R07677, EC 3.1.1.-). Catalysed by L-ascorbate 6-phosphate lactonase: yjfR (DT104_43701).
3. 3-Dehydro-L-gulonate 6-phosphate <=> L-Xylulose 5-phosphate. 3-Dehydro-L-gulonate 6-phosphate + H+ <=> L-Xylulose 5-phosphate + CO2 (R07125, EC 4.1.1.85). Catalysed by 3-dehydro-L-gulonate-6-phosphate decarboxylase: sgbH (DT104_36581), sgaH (DT104_43741).
4. L-Xylulose 5-phosphate <=> L-Ribulose 5-phosphate. L-Ribulose 5-phosphate <=> L-Xylulose 5-phosphate (R03244, EC 5.1.3.22). Catalysed by L-ribulose-5-phosphate 3-epimerase: sgbU (DT104_36591), sgaU (DT104_43751).
5. L-Ribulose 5-phosphate <=> D-Xylulose 5-phosphate (R05850, EC 5.1.3.4). Catalysed by L-ribulose-5-phosphate 4-epimerase: araD (DT104_01061), sgbE (DT104_36601), sgaE (DT104_43761).

## Methylcitrate cycle (module M00982, complete in this genome)
1. Oxaloacetate + Propanoyl-CoA <=> 2-Methylcitrate. 2-Methylcitrate + CoA <=> Propanoyl-CoA + Oxaloacetate + H2O (R00931, EC 2.3.3.5). Catalysed by 2-methylcitrate synthase: prpC (DT104_04131).
2. 2-Methylcitrate <=> 2-Methyl-trans-aconitate. Reaction R11263. No gene is listed for this step.
3. 2-Methyl-trans-aconitate <=> (Z)-But-2-ene-1,2,3-tricarboxylate. Reaction R11264. No gene is listed for this step.
* Alternative to steps 2-3: 2-Methylcitrate <=> (Z)-But-2-ene-1,2,3-tricarboxylate. 2-Methylcitrate <=> (Z)-But-2-ene-1,2,3-tricarboxylate + H2O (R04424, EC 4.2.1.79). Catalysed by 2-methylcitrate dehydratase: prpD (DT104_04141).
4. (Z)-But-2-ene-1,2,3-tricarboxylate <=> (2S,3R)-3-Hydroxybutane-1,2,3-tricarboxylate. (2S,3R)-3-Hydroxybutane-1,2,3-tricarboxylate <=> (Z)-But-2-ene-1,2,3-tricarboxylate + H2O (R04425, EC 4.2.1.99). Catalysed by aconitate hydratase 2 / 2-methylisocitrate dehydratase: acnB (DT104_01631); aconitate hydratase A / 2-methylisocitrate dehydratase: acnA (DT104_16821).
5. (2S,3R)-3-Hydroxybutane-1,2,3-tricarboxylate <=> Succinate. (2S,3R)-3-Hydroxybutane-1,2,3-tricarboxylate <=> Pyruvate + Succinate (R00409, EC 4.1.3.30). Catalysed by isocitrate/methylisocitrate lyase: aceA (DT104_41771); methylisocitrate lyase: prpB (DT104_04121).
6. Succinate <=> Fumarate. Quinone + Succinate <=> Hydroquinone + Fumarate (R02164, EC 1.3.5.1). Catalysed by succinate dehydrogenase flavoprotein subunit: sdhA (DT104_07561); succinate dehydrogenase iron-sulfur subunit: sdhB (DT104_07571); succinate dehydrogenase cytochrome b subunit: sdhC (DT104_07541); succinate dehydrogenase membrane anchor subunit: sdhD (DT104_07551); succinate dehydrogenase flavoprotein subunit: frdA (DT104_43351); succinate dehydrogenase iron-sulfur subunit: frdB (DT104_43341); succinate dehydrogenase subunit C: frdC (DT104_43331); succinate dehydrogenase subunit D: frdD (DT104_43321).
7. Fumarate <=> (S)-Malate. (S)-Malate <=> Fumarate + H2O (R01082, EC 4.2.1.2). Catalysed by fumarate hydratase D: DT104_13651; fumarate hydratase, class I: fumA (DT104_14391), fumB (DT104_42951); fumarate hydratase subunit alpha: DT104_07791; fumarate hydratase subunit beta: DT104_07781; fumarate hydratase, class II: fumC (DT104_14411).
8. (S)-Malate <=> Oxaloacetate. (S)-Malate + NAD+ <=> Oxaloacetate + NADH + H+ (R00342, EC 1.1.1.37). Catalysed by malate dehydrogenase: mdh (DT104_33511).

## Formaldehyde assimilation, ribulose monophosphate pathway (module M00345, complete in this genome)
1. D-Ribulose 5-phosphate + Formaldehyde <=> D-arabino-Hex-3-ulose 6-phosphate (R05338, EC 4.1.2.43). Catalysed by 3-hexulose-6-phosphate synthase: DT104_27571.
2. D-arabino-Hex-3-ulose 6-phosphate <=> D-Fructose 6-phosphate (R05339, EC 5.3.1.27). Catalysed by 6-phospho-3-hexuloisomerase: DT104_27581.
3. D-Fructose 6-phosphate <=> D-Fructose 1,6-bisphosphate. ATP + D-Fructose 6-phosphate <=> ADP + D-Fructose 1,6-bisphosphate (R00756, EC 2.7.1.11). Catalysed by 6-phosphofructokinase 1: pfkA (DT104_40711); 6-phosphofructokinase 2: pfkB (DT104_13031).
4. D-Fructose 1,6-bisphosphate <=> D-Glyceraldehyde 3-phosphate. D-Fructose 1,6-bisphosphate <=> Glycerone phosphate + D-Glyceraldehyde 3-phosphate (R01068, EC 4.1.2.13). Catalysed by fructose-bisphosphate aldolase, class II: fba (DT104_30651); fructose-bisphosphate aldolase, class I: fbaB (DT104_22001).

## Entner-Doudoroff pathway, glucose-6P => glyceraldehyde-3P + pyruvate (module M00008, complete in this genome)
1. beta-D-Glucose 6-phosphate <=> D-Glucono-1,5-lactone 6-phosphate. Reaction R02736 (zwf), as in step 1 of module M00004.
2. D-Glucono-1,5-lactone 6-phosphate <=> 6-Phospho-D-gluconate. Reaction R02035 (ybhE), as in step 2 of module M00004.
3. 6-Phospho-D-gluconate <=> 2-Dehydro-3-deoxy-6-phospho-D-gluconate. 6-Phospho-D-gluconate <=> 2-Dehydro-3-deoxy-6-phospho-D-gluconate + H2O (R02036, EC 4.2.1.12). Catalysed by phosphogluconate dehydratase: edd (DT104_19001).
4. 2-Dehydro-3-deoxy-6-phospho-D-gluconate <=> D-Glyceraldehyde 3-phosphate + Pyruvate (R05605, EC 4.1.2.14). Catalysed by 2-dehydro-3-deoxyphosphogluconate aldolase / (4S)-4-hydroxy-2-oxoglutarate aldolase: kdgA (DT104_18991); 2-dehydro-3-deoxy-phosphogluconate aldolase: DT104_37511.

## Assimilatory sulfate reduction, sulfate => H2S (module M00176, complete in this genome)
1. Sulfate <=> Adenylyl sulfate. ATP + Sulfate <=> Diphosphate + Adenylyl sulfate (R00529, EC 2.7.7.4). Catalysed by sulfate adenylyltransferase subunit 1: cysN (DT104_29321); sulfate adenylyltransferase subunit 2: cysD (DT104_29331).
2. Adenylyl sulfate <=> 3'-Phosphoadenylyl sulfate. ATP + Adenylyl sulfate <=> ADP + 3'-Phosphoadenylyl sulfate (R00509, EC 2.7.1.25). Catalysed by adenylylsulfate kinase: cysC (DT104_29311).
3. 3'-Phosphoadenylyl sulfate <=> Sulfite. Thioredoxin + 3'-Phosphoadenylyl sulfate <=> Thioredoxin disulfide + Sulfite + Adenosine 3',5'-bisphosphate (R02021, EC 1.8.4.8). Catalysed by phosphoadenosine phosphosulfate reductase: cysH (DT104_29441).
4. Sulfite <=> Hydrogen sulfide. Hydrogen sulfide + 3 NADP+ + 3 H2O <=> Sulfite + 3 NADPH + 3 H+ (R00858, EC 1.8.1.2). Catalysed by sulfite reductase (NADPH) flavoprotein alpha-component: cysJ (DT104_29461); sulfite reductase (NADPH) hemoprotein beta-component: cysI (DT104_29451); anaerobic sulfite reductase subunit C: asrC (DT104_26021); anaerobic sulfite reductase subunit A: asrA (DT104_26001); anaerobic sulfite reductase subunit B: asrB (DT104_26011).

## Dissimilatory nitrate reduction, nitrate => ammonia (module M00530, complete in this genome)
1. Nitrate => Nitrite. Nitrite + Acceptor + H2O <=> Nitrate + Reduced acceptor (R00798, EC 1.7.99.-). Catalysed by nitrate reductase / nitrite oxidoreductase, alpha subunit: narZ (DT104_15481), narG (DT104_17311); nitrate reductase / nitrite oxidoreductase, beta subunit: narY (DT104_15491), narH (DT104_17301); nitrate reductase gamma subunit: narV (DT104_15511), narI (DT104_17281); nitrate reductase (cytochrome): napA (DT104_23181); nitrate reductase (cytochrome), electron transfer subunit: napB (DT104_23151). Alternatively: Nitrate + Hydroquinone <=> Nitrite + Quinone + H2O (R09497, EC 1.7.5.1). Catalysed by nitrate reductase / nitrite oxidoreductase, alpha subunit: narZ, narG; nitrate reductase / nitrite oxidoreductase, beta subunit: narY, narH; nitrate reductase gamma subunit: narV, narI. Alternatively: 2 Ferrocytochrome + Nitrate <=> 2 Ferricytochrome + Nitrite + H2O (R03071, EC 1.9.6.1). Catalysed by nitrate reductase (cytochrome): napA.
2. Nitrite <=> Ammonia. Ammonia + 3 NAD+ + 2 H2O <=> Nitrite + 3 NADH + 3 H+ (R00787, EC 1.7.1.15). Catalysed by nitrite reductase (NADH) large subunit: nirB (DT104_34591); nitrite reductase (NADH) small subunit: nirD (DT104_34601). Alternatively: Ammonia + 2 H2O + 6 Ferricytochrome c <=> Nitrite + 6 Ferrocytochrome c + 6 H+ (R05712, EC 1.7.2.2). Catalysed by nitrite reductase (cytochrome c-552): nrfA (DT104_42721).

## Phosphate acetyltransferase-acetate kinase pathway, acetyl-CoA => acetate (module M00579, complete in this genome)
1. Acetyl-CoA <=> Acetyl phosphate. Acetyl-CoA + Orthophosphate <=> CoA + Acetyl phosphate (R00230, EC 2.3.1.8). Catalysed by phosphate acetyltransferase: pta (DT104_23941).
2. Acetyl phosphate <=> Acetate. ATP + Acetate <=> ADP + Acetyl phosphate (R00315, EC 2.7.2.1). Catalysed by acetate kinase: ackA (DT104_23931).

## Reductive pentose phosphate cycle (Calvin cycle) (module M00165, partly present)
1. CO2 + D-Ribulose 1,5-bisphosphate <=> 3-Phospho-D-glycerate. Reaction R00024. No gene is listed for this step.
2. 3-Phospho-D-glycerate <=> 3-Phospho-D-glyceroyl phosphate. ATP + 3-Phospho-D-glycerate <=> ADP + 3-Phospho-D-glyceroyl phosphate (R01512, EC 2.7.2.3). Catalysed by phosphoglycerate kinase: pgk (DT104_30661).
3. 3-Phospho-D-glyceroyl phosphate <=> D-Glyceraldehyde 3-phosphate. D-Glyceraldehyde 3-phosphate + Orthophosphate + NAD+ <=> 3-Phospho-D-glyceroyl phosphate + NADH + H+ (R01061, EC 1.2.1.12). Catalysed by glyceraldehyde 3-phosphate dehydrogenase (phosphorylating): gapA (DT104_12661).
4. D-Glyceraldehyde 3-phosphate <=> Glycerone phosphate (R01015, EC 5.3.1.1). Catalysed by triosephosphate isomerase (TIM): tpiA (DT104_40901).
5. D-Glyceraldehyde 3-phosphate + Glycerone phosphate <=> D-Fructose 1,6-bisphosphate. Reaction R01068 (fba, fbaB), as in step 4 of module M00345.
6. D-Fructose 1,6-bisphosphate <=> D-Fructose 6-phosphate. D-Fructose 1,6-bisphosphate + H2O <=> D-Fructose 6-phosphate + Orthophosphate (R00762, EC 3.1.3.11). Catalysed by fructose-1,6-bisphosphatase II: glpX (DT104_40941); fructose-1,6-bisphosphatase I: fbp (DT104_44031).
7. D-Fructose 6-phosphate + D-Glyceraldehyde 3-phosphate <=> D-Erythrose 4-phosphate + D-Xylulose 5-phosphate. Reaction R01067 (DT104_23961, DT104_23971, tktB, tktA), as in step 8 of module M00004.
8. D-Erythrose 4-phosphate + Glycerone phosphate <=> Sedoheptulose 1,7-bisphosphate. Sedoheptulose 1,7-bisphosphate <=> Glycerone phosphate + D-Erythrose 4-phosphate (R01829, EC 4.1.2.13). Catalysed by fructose-bisphosphate aldolase, class II: fba; fructose-bisphosphate aldolase, class I: fbaB.
9. From the product of step 7: D-Erythrose 4-phosphate + D-Fructose 6-phosphate <=> Sedoheptulose 7-phosphate + D-Glyceraldehyde 3-phosphate. Reaction R08575 (talB, talA), as in step 7 of module M00004.
10. From the product of step 8: Sedoheptulose 1,7-bisphosphate <=> Sedoheptulose 7-phosphate. Reaction R01845. No gene is listed for this step.
11. Sedoheptulose 7-phosphate + D-Glyceraldehyde 3-phosphate <=> D-Ribose 5-phosphate + D-Xylulose 5-phosphate. Reaction R01641 (DT104_23961, DT104_23971, tktB, tktA), as in step 6 of module M00004.
12. D-Ribose 5-phosphate <=> D-Ribulose 5-phosphate. Reaction R01056 (rpiA), as in step 5 of module M00004.
13. From the product of step 11: D-Xylulose 5-phosphate <=> D-Ribulose 5-phosphate. Reaction R01529 (rpe, DT104_40891), as in step 4 of module M00004.
14. D-Ribulose 5-phosphate <=> D-Ribulose 1,5-bisphosphate. ATP + D-Ribulose 5-phosphate <=> ADP + D-Ribulose 1,5-bisphosphate (R01523, EC 2.7.1.19). Catalysed by phosphoribulokinase: prkB (DT104_34491).

## Reductive citrate cycle (Arnon-Buchanan cycle) (module M00173, partly present)
1. Acetyl-CoA <=> Pyruvate. 2 Reduced ferredoxin + Acetyl-CoA + CO2 + 2 H+ <=> 2 Oxidized ferredoxin + Pyruvate + CoA (R01196, EC 1.2.7.1). Catalysed by pyruvate-ferredoxin/flavodoxin oxidoreductase: DT104_16221. Alternatively: Pyruvate + CoA + Oxidized flavodoxin <=> Acetyl-CoA + CO2 + Reduced flavodoxin (R10866, EC 1.2.8.1). Catalysed by pyruvate-ferredoxin/flavodoxin oxidoreductase: DT104_16221.
2. Pyruvate <=> Phosphoenolpyruvate. ATP + Pyruvate + H2O <=> AMP + Phosphoenolpyruvate + Orthophosphate (R00199, EC 2.7.9.2). Catalysed by pyruvate, water dikinase: ppsA (DT104_13261).
3. Phosphoenolpyruvate <=> Oxaloacetate. Orthophosphate + Oxaloacetate <=> H2O + Phosphoenolpyruvate + CO2 (R00345, EC 4.1.1.31). Catalysed by phosphoenolpyruvate carboxylase: ppc (DT104_41281).
4. Oxaloacetate <=> (S)-Malate. Reaction R00342 (mdh), as in step 8 of module M00982.
5. (S)-Malate <=> Fumarate. Reaction R01082 (DT104_13651, fumA, fumB, DT104_07791, DT104_07781, fumC), as in step 7 of module M00982.
6. Fumarate <=> Succinate. Reaction R02164 (sdhA, sdhB, sdhC, sdhD, frdA, frdB, frdC, frdD), as in step 6 of module M00982.
7. Succinate <=> Succinyl-CoA. ATP + Succinate + CoA <=> ADP + Orthophosphate + Succinyl-CoA (R00405, EC 6.2.1.5). Catalysed by succinyl-CoA synthetase alpha subunit: sucD (DT104_07611); succinyl-CoA synthetase beta subunit: sucC (DT104_07601).
8. Succinyl-CoA <=> 2-Oxoglutarate. Reaction R01197. No gene is listed for this step.
9. 2-Oxoglutarate <=> Isocitrate. Isocitrate + NADP+ <=> 2-Oxoglutarate + CO2 + NADPH + H+ (R00267, EC 1.1.1.42). Catalysed by isocitrate dehydrogenase: icdA (DT104_12181).
10. Isocitrate <=> cis-Aconitate. Isocitrate <=> cis-Aconitate + H2O (R01900, EC 4.2.1.3). Catalysed by aconitate hydratase: acnA; aconitate hydratase 2 / 2-methylisocitrate dehydratase: acnB.
11. cis-Aconitate <=> Citrate. Citrate <=> cis-Aconitate + H2O (R01325, EC 4.2.1.3). Catalysed by aconitate hydratase: acnA; aconitate hydratase 2 / 2-methylisocitrate dehydratase: acnB.
12. Citrate <=> (3S)-Citryl-CoA. Reaction R01322. No gene is listed for this step.
13. (3S)-Citryl-CoA <=> Oxaloacetate + Acetyl-CoA. Reaction R00354. No gene is listed for this step.

## Dicarboxylate-hydroxybutyrate cycle (module M00374, partly present)
1. Acetyl-CoA <=> Pyruvate. Reaction R01196 (DT104_16221), as in step 1 of module M00173.
2. Pyruvate <=> Phosphoenolpyruvate. Reaction R00199 (ppsA), as in step 2 of module M00173.
3. Phosphoenolpyruvate <=> Oxaloacetate. Reaction R00345 (ppc), as in step 3 of module M00173.
4. Oxaloacetate <=> (S)-Malate. Reaction R00342 (mdh), as in step 8 of module M00982.
5. (S)-Malate <=> Fumarate. Reaction R01082 (DT104_13651, fumA, fumB, DT104_07791, DT104_07781, fumC), as in step 7 of module M00982.
6. Fumarate <=> Succinate. Reaction R02164 (sdhA, sdhB, sdhC, sdhD, frdA, frdB, frdC, frdD), as in step 6 of module M00982.
7. Succinate <=> Succinyl-CoA. Reaction R00405 (sucD, sucC), as in step 7 of module M00173.
8. Succinyl-CoA <=> Succinate semialdehyde. Reaction R09280. No gene is listed for this step.
9. Succinate semialdehyde <=> 4-Hydroxybutanoic acid. Reaction R09281. No gene is listed for this step.
10. 4-Hydroxybutanoic acid <=> 4-Hydroxybutyryl-CoA. Reaction R09279. No gene is listed for this step.
11. 4-Hydroxybutyryl-CoA <=> Crotonoyl-CoA. Reaction R10782. No gene is listed for this step.
12. Crotonoyl-CoA <=> (S)-3-Hydroxybutanoyl-CoA. (S)-3-Hydroxybutanoyl-CoA <=> Crotonoyl-CoA + H2O (R03026, EC 4.2.1.17). Catalysed by 3-hydroxyacyl-CoA dehydrogenase / enoyl-CoA hydratase / 3-hydroxybutyryl-CoA epimerase: DT104_24441; 3-hydroxyacyl-CoA dehydrogenase / enoyl-CoA hydratase / 3-hydroxybutyryl-CoA epimerase / enoyl-CoA isomerase: fadB (DT104_39961).
13. (S)-3-Hydroxybutanoyl-CoA <=> Acetoacetyl-CoA. (S)-3-Hydroxybutanoyl-CoA + NAD+ <=> Acetoacetyl-CoA + NADH + H+ (R01975, EC 1.1.1.35). Catalysed by 3-hydroxyacyl-CoA dehydrogenase / enoyl-CoA hydratase / 3-hydroxybutyryl-CoA epimerase: DT104_24441; 3-hydroxyacyl-CoA dehydrogenase / enoyl-CoA hydratase / 3-hydroxybutyryl-CoA epimerase / enoyl-CoA isomerase: fadB.
14. Acetoacetyl-CoA <=> Acetyl-CoA. 2 Acetyl-CoA <=> CoA + Acetoacetyl-CoA (R00238, EC 2.3.1.16, 2.3.1.9). Catalysed by acetyl-CoA C-acetyltransferase: yqeF (DT104_30161); acetyl-CoA acyltransferase: DT104_24451, fadA (DT104_39951).

## Galacturonate degradation, bacteria, galacturonate => pyruvate + glyceraldehyde-3P (module M00631, partly present)
1. D-Galacturonate <=> D-Tagaturonate (R01983, EC 5.3.1.12). Catalysed by glucuronate isomerase: uxaC (DT104_31331).
2. D-Tagaturonate <=> D-Altronate. Reaction R02555. No gene is listed for this step.
3. D-Altronate <=> 2-Dehydro-3-deoxy-D-gluconate. D-Altronate <=> 2-Dehydro-3-deoxy-D-gluconate + H2O (R01540, EC 4.2.1.7). Catalysed by altronate dehydratase small subunit: DT104_06781; altronate dehydratase large subunit: DT104_06791.
4. 2-Dehydro-3-deoxy-D-gluconate <=> 2-Dehydro-3-deoxy-6-phospho-D-gluconate. ATP + 2-Dehydro-3-deoxy-D-gluconate <=> ADP + 2-Dehydro-3-deoxy-6-phospho-D-gluconate (R01541, EC 2.7.1.45). Catalysed by 2-dehydro-3-deoxygluconokinase: kdgK (DT104_35951).
5. 2-Dehydro-3-deoxy-6-phospho-D-gluconate <=> Pyruvate + D-Glyceraldehyde 3-phosphate. Reaction R05605 (kdgA, DT104_37511), as in step 4 of module M00008.

## Further reactions
* Acetyl-CoA <=> Malonyl-CoA. ATP + Acetyl-CoA + HCO3- <=> ADP + Orthophosphate + Malonyl-CoA (R00742, EC 6.4.1.2). Catalysed by acetyl-CoA carboxylase, biotin carboxylase subunit: accC (DT104_33721); acetyl-CoA carboxylase carboxyl transferase subunit alpha: accA (DT104_02371); acetyl-CoA carboxylase carboxyl transferase subunit beta: accD (DT104_24221).
* 3-Hydroxypropionyl-CoA <=> Propenoyl-CoA. 3-Hydroxypropionyl-CoA <=> Propenoyl-CoA + H2O (R03045, EC 4.2.1.17). Catalysed by 3-hydroxyacyl-CoA dehydrogenase / enoyl-CoA hydratase / 3-hydroxybutyryl-CoA epimerase: DT104_24441; 3-hydroxyacyl-CoA dehydrogenase / enoyl-CoA hydratase / 3-hydroxybutyryl-CoA epimerase / enoyl-CoA isomerase: fadB.
* Propenoyl-CoA <=> Propanoyl-CoA. Propanoyl-CoA + NADP+ <=> Propenoyl-CoA + NADPH + H+ (R00919, EC 1.3.1.-). Catalysed by acrylyl-CoA reductase (NADPH): yhdH (DT104_33681).
* Acetaldehyde <=> Acetyl-CoA. Acetaldehyde + CoA + NAD+ <=> Acetyl-CoA + NADH + H+ (R00228, EC 1.2.1.10). Catalysed by aldehyde dehydrogenase: eutE (DT104_25161); acetaldehyde dehydrogenase / alcohol dehydrogenase: adh (DT104_17191).
* Oxaloacetate + Acetyl-CoA <=> Citrate. Citrate + CoA <=> Acetyl-CoA + H2O + Oxaloacetate (R00351, EC 2.3.3.1, 2.3.3.5). Catalysed by citrate synthase: gltA (DT104_07521); 2-methylcitrate synthase: prpC.
* Isocitrate <=> Oxalosuccinate. Isocitrate + NADP+ <=> Oxalosuccinate + NADPH + H+ (R01899, EC 1.1.1.42). Catalysed by isocitrate dehydrogenase: icdA.
* Oxalosuccinate <=> 2-Oxoglutarate. Oxalosuccinate <=> 2-Oxoglutarate + CO2 (R00268, EC 1.1.1.42). Catalysed by isocitrate dehydrogenase: icdA.
* 2-Oxoglutarate <=> L-Glutamate. L-Glutamate + NADP+ + H2O <=> 2-Oxoglutarate + Ammonia + NADPH + H+ (R00248, EC 1.4.1.13, 1.4.1.3, 1.4.1.4). Catalysed by glutamate dehydrogenase (NAD(P)+): gdhA (DT104_17631); glutamate dehydrogenase (NADP+): gdhA (DT104_12751); glutamate synthase (NADPH) large chain: gltB (DT104_33231); glutamate synthase (NADPH) small chain: gltD (DT104_33241).
* L-Lysine <=> D-Lysine (R00460, EC 5.1.1.10). Catalysed by amino-acid racemase: ygeA (DT104_30121).
* 2-Oxoadipate <=> (R)-2-Hydroxyglutarate. 2-Oxoadipate + Oxygen <=> (R)-2-Hydroxyglutarate + CO2 (R13011, EC 1.13.11.93). Catalysed by 2-oxoadipate dioxygenase/decarboxylase: DT104_15951.
* (R)-2-Hydroxyglutarate <=> 2-Oxoglutarate (R13036, EC 1.1.-.-). Catalysed by (R)-2-hydroxyglutarate dehydrogenase: DT104_13421.
* Glycine <=> L-Serine. 5,10-Methylenetetrahydrofolate + Glycine + H2O <=> Tetrahydrofolate + L-Serine (R00945, EC 2.1.2.1). Catalysed by glycine hydroxymethyltransferase: glyA (DT104_26071).
* Hydroxypyruvate <=> D-Glycerate. D-Glycerate + NAD+ <=> Hydroxypyruvate + NADH + H+ (R01388, EC 1.1.1.81). Catalysed by glyoxylate/hydroxypyruvate/2-ketogluconate reductase: yiaE (DT104_36311); glyoxylate/hydroxypyruvate reductase: DT104_11141.
* D-Glycerate <=> 2-Phospho-D-glycerate. D-Glycerate + ATP <=> 2-Phospho-D-glycerate + ADP (R08572, EC 2.7.1.165). Catalysed by glycerate 2-kinase: DT104_29571, DT104_32421.
* 2-Phospho-D-glycerate <=> Phosphoenolpyruvate. 2-Phospho-D-glycerate <=> Phosphoenolpyruvate + H2O (R00658, EC 4.2.1.11). Catalysed by enolase 1/2/3: eno (DT104_29501).
* 5-Carboxy-2-pentenoyl-CoA <=> (3S)-3-Hydroxyadipyl-CoA. 5-Carboxy-2-pentenoyl-CoA + H2O <=> (3S)-3-Hydroxyadipyl-CoA (R06942, EC 4.2.1.17). Catalysed by 3-hydroxyacyl-CoA dehydrogenase / enoyl-CoA hydratase / 3-hydroxybutyryl-CoA epimerase: DT104_24441; 3-hydroxyacyl-CoA dehydrogenase / enoyl-CoA hydratase / 3-hydroxybutyryl-CoA epimerase / enoyl-CoA isomerase: fadB.
* (3S)-3-Hydroxyadipyl-CoA <=> 3-Oxoadipyl-CoA. (3S)-3-Hydroxyadipyl-CoA + NAD+ <=> 3-Oxoadipyl-CoA + NADH + H+ (R06941, EC 1.1.1.35). Catalysed by 3-hydroxyacyl-CoA dehydrogenase / enoyl-CoA hydratase / 3-hydroxybutyryl-CoA epimerase: DT104_24441; 3-hydroxyacyl-CoA dehydrogenase / enoyl-CoA hydratase / 3-hydroxybutyryl-CoA epimerase / enoyl-CoA isomerase: fadB.
* 3-Oxoadipyl-CoA <=> Succinyl-CoA. Succinyl-CoA + Acetyl-CoA <=> CoA + 3-Oxoadipyl-CoA (R00829, EC 2.3.1.16). Catalysed by acetyl-CoA acyltransferase: DT104_24451, fadA.
* Acetate <=> Acetyl-CoA. ATP + Acetate + CoA <=> AMP + Diphosphate + Acetyl-CoA (R00235, EC 6.2.1.1). Catalysed by acetyl-CoA synthetase: acs (DT104_42701).
* 10-Formyltetrahydrofolate <=> 5,10-Methenyltetrahydrofolate. 5,10-Methenyltetrahydrofolate + H2O <=> 10-Formyltetrahydrofolate + H+ (R01655, EC 3.5.4.9). Catalysed by methylenetetrahydrofolate dehydrogenase (NADP+) / methenyltetrahydrofolate cyclohydrolase: folD (DT104_05731).
* 5,10-Methenyltetrahydrofolate <=> 5,10-Methylenetetrahydrofolate. 5,10-Methylenetetrahydrofolate + NADP+ <=> 5,10-Methenyltetrahydrofolate + NADPH (R01220, EC 1.5.1.5). Catalysed by methylenetetrahydrofolate dehydrogenase (NADP+) / methenyltetrahydrofolate cyclohydrolase: folD.
* 5,10-Methylenetetrahydrofolate <=> 5-Methyltetrahydrofolate. 5-Methyltetrahydrofolate + NAD+ <=> 5,10-Methylenetetrahydrofolate + NADH + H+ (R07168, EC 1.5.1.54). Catalysed by methylenetetrahydrofolate reductase (NADH): metF (DT104_41151).
* (2R)-3-Sulfolactate <=> 3-Sulfopyruvate. (2R)-3-Sulfolactate + NAD+ <=> 3-Sulfopyruvate + NADH + H+ (R07136, EC 1.1.1.37). Catalysed by malate dehydrogenase: mdh.
* D-Galactonate <=> 2-Dehydro-3-deoxy-D-galactonate. D-Galactonate <=> 2-Dehydro-3-deoxy-D-galactonate + H2O (R03033, EC 4.2.1.6). Catalysed by galactonate dehydratase: DT104_23311, dgoA (DT104_38131).
* L-Aspartate <=> 4-Phospho-L-aspartate. ATP + L-Aspartate <=> ADP + 4-Phospho-L-aspartate (R00480, EC 2.7.2.4). Catalysed by aspartate kinase: lysC (DT104_42141); bifunctional aspartokinase / homoserine dehydrogenase 1: thrA (DT104_00011); bifunctional aspartokinase / homoserine dehydrogenase 2: metL (DT104_41101).
* 4-Phospho-L-aspartate <=> L-Aspartate 4-semialdehyde. L-Aspartate 4-semialdehyde + Orthophosphate + NADP+ <=> 4-Phospho-L-aspartate + NADPH + H+ (R02291, EC 1.2.1.11). Catalysed by aspartate-semialdehyde dehydrogenase: asd (DT104_35221).
* 3-Oxopropanoate <=> Acetyl-CoA. 3-Oxopropanoate + CoA + NAD+ <=> Acetyl-CoA + CO2 + NADH + H+ (R00705, EC 1.2.1.18, 1.2.1.27). Catalysed by malonate-semialdehyde dehydrogenase (acetylating) / methylmalonate-semialdehyde dehydrogenase: DT104_44091.
* 3-Oxopropanoate <=> Acetyl-CoA. 3-Oxopropanoate + CoA + NADP+ <=> Acetyl-CoA + CO2 + NADPH + H+ (R00706, EC 1.2.1.18). Catalysed by malonate-semialdehyde dehydrogenase (acetylating) / methylmalonate-semialdehyde dehydrogenase: DT104_44091.
* Oxaloacetate <=> Phosphoenolpyruvate. ATP + Oxaloacetate <=> ADP + Phosphoenolpyruvate + CO2 (R00341, EC 4.1.1.49). Catalysed by phosphoenolpyruvate carboxykinase (ATP): pckA (DT104_34841).
* (S)-Malate <=> Pyruvate + CO2. (S)-Malate + NADP+ <=> Pyruvate + CO2 + NADPH + H+ (R00216, EC 1.1.1.40). Catalysed by malate dehydrogenase (oxaloacetate-decarboxylating)(NADP+): maeB (DT104_25251).
* Acetaldehyde <=> Acetate. Acetaldehyde + NADP+ + H2O <=> Acetate + NADPH + H+ (R00711, EC 1.2.1.-). Catalysed by aldehyde dehydrogenase: aldB (DT104_36631).
* Ethylene glycol <=> Glycolaldehyde. Ethylene glycol + NAD+ <=> Glycolaldehyde + NADH + H+ (R01781, EC 1.1.1.77). Catalysed by lactaldehyde reductase: fucO (DT104_29711).
* Glycolate <=> Glyoxylate. Glycolate + NADP+ <=> Glyoxylate + NADPH + H+ (R00465, EC 1.1.1.79). Catalysed by glyoxylate/hydroxypyruvate/2-ketogluconate reductase: yiaE; glyoxylate/hydroxypyruvate reductase: DT104_11141.
* (S)-Malate <=> Glyoxylate. (S)-Malate + CoA <=> Acetyl-CoA + H2O + Glyoxylate (R00472, EC 2.3.3.9). Catalysed by malate synthase: aceB (DT104_41761).
* Pyruvate <=> Phosphoenolpyruvate. ATP + Pyruvate <=> ADP + Phosphoenolpyruvate (R00200, EC 2.7.1.40). Catalysed by pyruvate kinase: pykF (DT104_13551), pykA (DT104_19031).
* Phosphonoacetaldehyde <=> Acetaldehyde. Phosphonoacetaldehyde + H2O <=> Acetaldehyde + Orthophosphate (R00747, EC 3.11.1.1). Catalysed by phosphonoacetaldehyde hydrolase: phnX (DT104_04771).
* Pyruvate <=> Acetyl-CoA. Pyruvate + CoA + NAD+ <=> Acetyl-CoA + CO2 + NADH + H+ (R00209, EC 1.2.1.104). Catalysed by pyruvate dehydrogenase E1 component: aceE (DT104_01571); dihydrolipoyl dehydrogenase: lpdA (DT104_01591); pyruvate dehydrogenase E2 component (dihydrolipoyllysine-residue acetyltransferase): aceF (DT104_01581).
* Pyruvate <=> Acetyl-CoA. Acetyl-CoA + Formate <=> CoA + Pyruvate (R00212, EC 2.3.1.54). Catalysed by formate C-acetyltransferase: pflB (DT104_09471), tdcE (DT104_32361).
* Pyruvate + Succinate semialdehyde <=> 2,4-Dihydroxyhept-2-enedioate. Succinate semialdehyde + Pyruvate <=> 2,4-Dihydroxyhept-2-enedioate (R01647, EC 4.1.2.52). Catalysed by 4-hydroxy-2-oxoheptanedioate aldolase: hpcH (DT104_10881).
* Succinate semialdehyde <=> Succinate. Succinate semialdehyde + NAD+ + H2O <=> Succinate + NADH + H+ (R00713, EC 1.2.1.16, 1.2.1.24). Catalysed by succinate-semialdehyde dehydrogenase / glutarate-semialdehyde dehydrogenase: gabD, DT104_45101; succinate-semialdehyde dehydrogenase: DT104_14941.
* Succinate semialdehyde <=> Succinate. Succinate semialdehyde + NADP+ + H2O <=> Succinate + NADPH + H+ (R00714, EC 1.2.1.16, 1.2.1.79). Catalysed by succinate-semialdehyde dehydrogenase / glutarate-semialdehyde dehydrogenase: gabD, DT104_45101; succinate-semialdehyde dehydrogenase: DT104_14941.
* L-Glutamate <=> L-Glutamine. 2 L-Glutamate + NADP+ <=> L-Glutamine + 2-Oxoglutarate + NADPH + H+ (R00114, EC 1.4.1.13). Catalysed by glutamate synthase (NADPH) large chain: gltB; glutamate synthase (NADPH) small chain: gltD.
* L-Glutamate <=> 2-Oxoglutarate. L-Glutamate + NAD+ + H2O <=> 2-Oxoglutarate + Ammonia + NADH + H+ (R00243, EC 1.4.1.3). Catalysed by glutamate dehydrogenase (NAD(P)+): gdhA.
